EMBL GEMs Fusobacterium mortiferum ATCC 9817: Aromatic Compound degradation
Organism: Fusobacterium mortiferum ATCC 9817
4 reactions.
The model file names no subsystems; reactions are grouped by the subsystem or pathway that their identifiers have in BiGG, VMH, KEGG or MetaCyc, so a group may be only a fragment of its pathway.

1. Benzoylsuccinyl-CoA thiolase (BSCT)
   CoA + 4 H+ + O-Succinylbenzoyl-CoA <-> Succinyl-CoA + Benzoyl-CoA  (cytosol)

2. Benzyl alcohol dehydrogenase (BZALDH), EC 1.1.1.90
   NAD+ + Benzyl alcohol <-> H+ + NADH + Benzaldehyde  (cytosol)

3. Benzaldehyde dehydrogenase (BZDH), EC 1.2.1.29
   H2O + NAD+ + Benzaldehyde -> 2 H+ + NADH + Benzoate  (cytosol)

4. Benzoate CoA ligase (BCOALIG), EC 6.2.1.25
   ATP + CoA + 4 H+ + Benzoate -> AMP + Diphosphate + Benzoyl-CoA  (cytosol)